Biosynthesis of vancomycin group antibiotics in Klebsiella pneumoniae subsp. pneumoniae (strain ATCC 700721 / MGH 78578)
Subsystem of Path2Models BMID000000140525, a genome-scale metabolic model of Klebsiella pneumoniae subsp. pneumoniae (strain ATCC 700721 / MGH 78578). It holds 1 reaction and 3 genes.
The model assigns no subsystems; reactions are grouped by the KEGG pathway of their KEGG reaction, so a group may be only a fragment of its pathway. Arrows are two-way because the pipeline did not curate directions.

1. dTDPglucose 4,6-hydro-lyase (MNXR5009_i), EC 4.2.1.46
   H2O + dTDP-4-dehydro-6-deoxy-alpha-D-glucose <=> dTDP-alpha-D-glucose  (intracellular)
   Genes: KPN_02491 or KPN_02497 or KPN_04288

Genes: KPN_02491, KPN_02497, KPN_04288